Cardiolipin Biosynthesis CL(20:3(11Z,14Z,17Z)/20:5(5Z,8Z,11Z,14Z,17Z)/18:2(9Z,12Z)/18:0) (SMP0251764)

Organism: Homo sapiens
Category: Metabolite Pathway / Metabolic

Reactions among these elements:
1. Dihydroxyacetone phosphate + NADH => Glycerol 3-phosphate + NAD; enzyme: Glycerol-3-phosphate dehydrogenase [NAD(+)], cytoplasmic (GPD1)

Proteins:
Glycerol-3-phosphate dehydrogenase [NAD(+)], cytoplasmic (GPD1, P21695); 1-Acyl-sn-glycerol-3-phosphate acyltransferase epsilon (AGPAT5, Q9NUQ2); Phosphatidate cytidylyltransferase 2 (CDS2, O95674); CDP-diacylglycerol--glycerol-3-phosphate 3-phosphatidyltransferase, mitochondrial (PGS1, Q32NB8); Phosphatidylglycerophosphatase and protein-tyrosine phosphatase 1 (PTPMT1, Q8WUK0); Cardiolipin synthase (CRLS1, Q9UJA2); Glycerol-3-phosphate acyltransferase

Genes in the diagram:
GPAM

Metabolites:
CDP-DG(18:2(9Z,12Z)/18:0); Coenzyme A; Cytidine monophosphate; Cytidine triphosphate; Dihydroxyacetone phosphate; Eicosapentaenoyl-CoA; Eicosatrienoyl-CoA; Glycerol 3-phosphate; Hydrogen Ion; NAD; NADH; PG(16:0/16:0); Phosphate; Pyrophosphate; Water

Description:
Cardiolipin (CL) is an important component of the inner mitochondrial membrane where it constitutes about 20% of the total lipid composition. It is essential for the optimal function of numerous enzymes that are involved in mitochondrial energy metabolism (Wikipedia). Cardiolipin biosynthesis occurs mainly in the mitochondria, but there also exists an alternative synthesis route for CDP-diacylglycerol that takes place in the endoplasmic reticulum. This second route may supplement this pathway. All membrane-localized enzymes are coloured dark green in the image. First, dihydroxyacetone phosphate (or glycerone phosphate) from glycolysis is used by the cytosolic enzyme glycerol-3-phosphate dehydrogenase [NAD(+)] to synthesize sn-glycerol 3-phosphate. Second, the mitochondrial outer membrane enzyme glycerol-3-phosphate acyltransferase esterifies an acyl-group to the sn-1 position of sn-glycerol 3-phosphate to form 1-acyl-sn-glycerol 3-phosphate (lysophosphatidic acid or LPA). Third, the enzyme 1-acyl-sn-glycerol-3-phosphate acyltransferase converts LPA into phosphatidic acid (PA or 1,2-diacyl-sn-glycerol 3-phosphate) by esterifying an acyl-group to the sn-2 position of the glycerol backbone. PA is then transferred to the inner mitochondrial membrane to continue cardiolipin synthesis. Fourth, magnesium-dependent phosphatidate cytidylyltransferase catalyzes the conversion of PA into CDP-diacylglycerol. Fifth, CDP-diacylglycerol--glycerol-3-phosphate 3-phosphatidyltransferase synthesizes phosphatidylglycerophosphate (PGP). Sixth, phosphatidylglycerophosphatase and protein-tyrosine phosphatase dephosphorylates PGP to form phosphatidylglycerol (PG). Last, cardiolipin synthase catalyzes the synthesis of cardiolipin by transferring a phosphatidyl group from a second CDP-diacylglycerol to PG. It requires a divalent metal cation cofactor.

References:
PMID 16678169, PMID 21173190, PMID 22409430, PMID 18238778, PMID 24549054, PMID 7772607, PMID 14702039, PMID 17974005